pyridine nucleotide cycling (plants) in an organism or community that the file does not name
Subsystem of output_orthofinder_from_UTI89 (PaulineGHG/aucomana), a genome-scale metabolic model of an organism or community that the file does not name. It holds 7 reactions and 8 genes.

1. NADH pyrophosphatase (NADPYROPHOSPHAT-RXN)
   NAD+ + H2O => AMP + β-nicotinamide D-ribonucleotide + 2 H+  (cytosol)
   Genes: ECIAI1_4211

2. UDP-sugar hydrolase (5'-nucleotidase) (RXN-5841)
   β-nicotinamide D-ribonucleotide + H2O => 1-(β-D ribofuranosyl)nicotinamide + phosphate  (cytosol)
   Genes: ECIAI1_0483

3. hypothetical protein YbeK (RXN-8441)
   1-(β-D ribofuranosyl)nicotinamide + H2O => D-ribofuranose + nicotinamide + H+  (cytosol)
   Genes: ECIAI1_0635

4. pyrazinamidase/nicotinamidase (NICOTINAMID-RXN)
   nicotinamide + H2O => ammonium + nicotinate  (cytosol)
   Genes: (ECIAI1_1831) or (ECIAI1_1056)

5. nicotinate phosphoribosyltransferase (NICOTINATEPRIBOSYLTRANS-RXN)
   nicotinate + ATP + 5-phospho-α-D-ribose 1-diphosphate + H2O => ADP + phosphate + β-nicotinate D-ribonucleotide + diphosphate  (cytosol)
   Genes: ECIAI1_0972

6. nicotinate-nucleotide adenylyltransferase (NICONUCADENYLYLTRAN-RXN)
   β-nicotinate D-ribonucleotide + ATP + H+ => nicotinate adenine dinucleotide + diphosphate  (cytosol)
   Genes: ECIAI1_0623

7. NH(3)-dependent NAD(+) synthetase (NAD-SYNTH-GLN-RXN)
   ATP + L-glutamine + nicotinate adenine dinucleotide + H2O => H+ + L-glutamate + AMP + diphosphate + NAD+  (cytosol)
   Genes: ECIAI1_1801